1930012.0 (lanl/friendlyNets): Pyruvate metabolism
Organism: Christensenellaceae bacterium Phil1
4 reactions and 6 genes.
The model file names no subsystems; reactions are grouped by the subsystem or pathway that their identifiers have in BiGG, VMH, KEGG or MetaCyc, so a group may be only a fragment of its pathway.

1. oxaloacetate carboxy-lyase (pyruvate-forming) (rxn00162_c0), EC 1.1.1.38, 1.1.1.40, 4.1.1.112
   Oxaloacetate + H+ → CO2 + Pyruvate  (cytosol)
   Genes: MCI7530979.1 or MCI7530207.1 or MCI7530208.1

2. ATP:pyruvate,phosphate phosphotransferase (rxn00151_c0), EC 2.7.9.1
   ATP + Phosphate + Pyruvate → PPi + AMP + Phosphoenolpyruvate + 2 H+  (cytosol)
   Genes: MCI7531158.1

3. (S)-Malate:NADP+ oxidoreductase(oxaloacetate-decarboxylating) (rxn00161_c0), EC 1.1.1.40
   NADP + L-Malate → NADPH + CO2 + Pyruvate  (cytosol)
   Genes: MCI7530878.1

4. (R)-S-Lactoylglutathione hydrolase (rxn01274_c0), EC 3.1.2.6
   (R)-S-Lactoylglutathione + H2O → D-Lactate + GSH + H+  (cytosol)
   Genes: MCI7531239.1